Folate Metabolism in an organism or community that the file does not name
Subsystem of NL_bin_6_pep (JianfengLiu1/Biohydrogen_GEMs_iMeta), a genome-scale metabolic model of an organism or community that the file does not name. It holds 12 reactions and 11 genes.
The model file names no subsystems; reactions are grouped by the subsystem or pathway that their identifiers have in BiGG, VMH, KEGG or MetaCyc, so a group may be only a fragment of its pathway.

- Folate + NADPH + H+ -> 7,8-Dihydrofolate + NADP+ in the cytosol. Folate reductase (EC 1.5.1.3), encoded by NL_bin_6_GM000809.
- 5-Formiminotetrahydrofolate + 2 H+ -> 5,10-Methenyltetrahydrofolate + Ammonium in the cytosol. Formimidoyltransferase cyclodeaminase reversible (EC 4.3.1.4), encoded by NL_bin_6_GM000639.
- H2O + 5,10-Methenyltetrahydrofolate <-> 10-Formyltetrahydrofolate + H+ in the cytosol. Methenyltetrahydrofolate cyclohydrolase (EC 1.5.1.15, 3.5.4.9), encoded by NL_bin_6_GM000328 or NL_bin_6_GM001528.
- 5,10-Methylenetetrahydrofolate + NADP+ <-> 5,10-Methenyltetrahydrofolate + NADPH in the cytosol. Methylenetetrahydrofolate dehydrogenase (NADP) (EC 1.5.1.5), encoded by NL_bin_6_GM000328.
- H2O + 5,10-Methenyltetrahydrofolate -> 5-Formyltetrahydrofolate + H+ in the cytosol. Tetrahydrofolate aminomethyltransferase (EC 2.1.2.10), encoded by NL_bin_6_GM001511.
- 5-Formyltetrahydrofolate + ATP -> ADP + 5,10-Methenyltetrahydrofolate + Phosphate in the cytosol. 5 formethyltetrahydrofolate cyclo ligase (EC 6.3.3.2), no gene assigned.
- ATP + Formate + 5,6,7,8-Tetrahydrofolate -> 10-Formyltetrahydrofolate + ADP + Phosphate in the cytosol. Formate-tetrahydrofolate ligase (EC 6.3.4.3), encoded by NL_bin_6_GM001528.
- Glycolaldehyde + H2O + NAD+ -> Glycolate + 2 H+ + NADH in the cytosol. Glycolaldehyde dehydrogenase (EC 1.2.1.21), no gene assigned.
- Glycine + NAD+ + 5,6,7,8-Tetrahydrofolate -> CO2 + 5,10-Methylenetetrahydrofolate + NADH + Ammonium in the cytosol. Glycine Cleavage System (EC 1.4.4.2, 1.8.1.4, 2.1.2.10), encoded by NL_bin_6_GM000412 or NL_bin_6_GM001008 or (NL_bin_6_GM000502 and NL_bin_6_GM000503) or (NL_bin_6_GM000412 and NL_bin_6_GM000502 and NL_bin_6_GM000503).
- 5,10-Methylenetetrahydrofolate + NAD+ -> 5,10-Methenyltetrahydrofolate + NADH in the cytosol. Methylenetetrahydrofolate dehydrogenase  NAD (EC 1.5.1.15), encoded by NL_bin_6_GM000328.
- 2 Amino 4 hydroxy 6 hydroxymethyl 7 8 dihydropteridine + ATP -> 2 Amino 4 hydroxy 6 hydroxymethyl 7 8 dihydropteridine diphosphate + AMP + H+ in the cytosol. 2-amino-4-hydroxy-6-hydroxymethyldihydropteridine diphosphokinase, encoded by NL_bin_6_GM000228.
- 2 Amino 4 hydroxy 6 hydroxymethyl 7 8 dihydropteridine diphosphate + 4-Aminobenzoate -> Dihydropteroate + Diphosphate in the cytosol. Dihydropteroate synthase (EC 2.5.1.15), encoded by NL_bin_6_GM000884.